Vitamin B6 metabolism in Pseudomonas alcaliphila 34
Subsystem of AGORA 1.03 Pseudomonas alcaliphila 34, a genome-scale metabolic model of Pseudomonas alcaliphila 34. It holds 14 reactions and 20 genes.

1. Erythrose 4-phosphate dehydrogenase, EC 1.2.1.72
   D-Erythrose 4-phosphate + H2O + NAD+ ⇌ 4-Phospho-D-erythronate + 2 H+ + NADH  (cytosol)
   Genes: 1248438.3.peg.3042 or 1248438.3.peg.3385 or 1248438.3.peg.3726

2. Erythronate 4-phosphate (4per) dehydrogenase, EC 1.1.1.290
   4-Phospho-D-erythronate + NAD+ ⇌ H+ + NADH + 2-Oxo-3-hydroxy-4-phosphobutanoate  (cytosol)
   Genes: 1248438.3.peg.1259 or 1248438.3.peg.2886 or 1248438.3.peg.3485 or 1248438.3.peg.3530 or 1248438.3.peg.4830 or 1248438.3.peg.650

3. O-Phospho-4-hydroxy-L-threonine:2-oxoglutarate aminotransferase, EC 2.6.1.52
   L-glutamate(1-) + 2-Oxo-3-hydroxy-4-phosphobutanoate ⇌ 2-Oxoglutarate + O-Phospho-4-hydroxy-L-threonine  (cytosol)
   Genes: 1248438.3.peg.985

4. 4-Hydroxy-L-threonine synthase, EC 4.2.3, 4.2.3.1
   H2O + O-Phospho-4-hydroxy-L-threonine → 4-Hydroxy-L-threonine + phosphate  (cytosol)
   Genes: g.25866.CDS.256

5. Pyridoxine 5-phosphate synthase
   1-deoxy-D-xylulose 5-phosphate + NAD+ + O-Phospho-4-hydroxy-L-threonine → CO2 + 2 H2O + H+ + NADH + Pyridoxine 5-phosphate + phosphate  (cytosol)
   Genes: 1248438.3.peg.3209

6. Pyridoxine 5-Phosphate Oxidase
   O2 + Pyridoxine 5-phosphate → Hydrogen peroxide + Pyridoxal 5-phosphate  (cytosol)
   Genes: g.25866.CDS.3126

7. pyridoxine 5-phosphate oxidase (anaerboic
   NAD+ + Pyridoxine 5-phosphate → H+ + NADH + Pyridoxal 5-phosphate  (cytosol)
   Genes: 1248438.3.peg.3256

8. NAD-dependent threonine 4-phosphate dehydrogenase
   NAD+ + O-Phospho-4-hydroxy-L-threonine ⇌ 2-Amino-3-oxo-4-phosphonooxybutyrate + H+ + NADH  (cytosol)
   Genes: g.25866.CDS.824 or g.25866.CDS.824

9. 4-hydroxythreonine-4-phosphate dehydrogenase
   2-Amino-3-oxo-4-phosphonooxybutyrate + H+ → 3-Amino-2-oxopropyl phosphate + CO2  (cytosol)
   Genes: g.25866.CDS.824

10. pyridoxine 5-phosphate synthase
   3-Amino-2-oxopropyl phosphate + 1-deoxy-D-xylulose 5-phosphate → 2 H2O + H+ + Pyridoxine 5-phosphate + phosphate  (cytosol)
   Genes: g.25866.CDS.3864

11. Pyridoxamine Kinase, EC 2.7.1.35
   ATP + Pyridoxamine → ADP + H+ + Pyridoxamine 5-phosphate  (cytosol)
   Genes: g.25866.CDS.2686 or (g.25866.CDS.1753 or g.25866.CDS.2817)

12. Pyridoxamine 5-Phosphate Oxidase
   H2O + O2 + Pyridoxamine 5-phosphate → Hydrogen peroxide + Ammonium + Pyridoxal 5-phosphate  (cytosol)
   Genes: 1248438.3.peg.3256

13. Pyridoxal Kinase, EC 2.7.1.35
   ATP + Pyridoxal → ADP + H+ + Pyridoxal 5-phosphate  (cytosol)
   Genes: 1248438.3.peg.2057

14. Pyridoxine Kinase, EC 2.7.1.35
   ATP + Pyridoxine → ADP + H+ + Pyridoxine 5-phosphate  (cytosol)
   Genes: g.25866.CDS.2686 or (g.25866.CDS.2817 or g.25866.CDS.1753)

Genes: g.25866.CDS.256, g.25866.CDS.824, 1248438.3.peg.3042, 1248438.3.peg.3385, 1248438.3.peg.3726, 1248438.3.peg.985, g.25866.CDS.3126, 1248438.3.peg.3256, 1248438.3.peg.3209, g.25866.CDS.3864, 1248438.3.peg.1259, 1248438.3.peg.2886, 1248438.3.peg.3485, 1248438.3.peg.3530, 1248438.3.peg.4830, 1248438.3.peg.650, g.25866.CDS.2686, g.25866.CDS.1753, g.25866.CDS.2817, 1248438.3.peg.2057